Carbon fixation in photosynthetic organisms in an organism or community that the file does not name
Subsystem of gapfilled_cpd00010_c0 (C-CoMP-STC/GEM-mit1002), a genome-scale metabolic model of an organism or community that the file does not name. It holds 3 reactions and 3 genes.
The model file names no subsystems; reactions are grouped by the subsystem or pathway that their identifiers have in BiGG, VMH, KEGG or MetaCyc, so a group may be only a fragment of its pathway.

1. ATP:D-ribulose-5-phosphate 1-phosphotransferase, EC 2.7.1.19
   ATP + D-Ribulose5-phosphate => ADP + H+ + D-Ribulose 1,5-bisphosphate  (cytosol)
   Genes: 3845

2. Sedoheptulose 1,7-bisphosphate D-glyceraldehyde-3-phosphate-lyase, EC 4.1.2.-, 4.1.2.13
   Sedoheptulose 1,7-bisphosphate <=> Glycerone-phosphate + D-Erythrose4-phosphate  (cytosol)
   Genes: 842

3. D-Fructose 6-phosphate:D-glyceraldehyde-3-phosphate glycolaldehyde transferase, EC 2.2.1.1
   D-fructose-6-phosphate + Glyceraldehyde3-phosphate <=> D-Xylulose5-phosphate + D-Erythrose4-phosphate  (cytosol)
   Genes: 839

Genes: 3845, 842, 839